A KEGG organism pathway
Organism: Pseudomonas putida H8234 (Prokaryotes > Bacteria > other Gammaproteobacteria > Pseudomonas)
The steps and any description are KEGG's general ones. This genome's genes are matched to them by orthology.

Genes
  L483_26000: endonuclease IV [K10773; EC 3.2.2.-, 4.2.99.18]
  L483_26375: uracil-DNA glycosylase [K03648; EC 3.2.2.27]
  L483_01460: adenine glycosylase [K03575; EC 3.2.2.31]
  L483_30760: 5-hydroxymethyluracil DNA glycosylase [K10563; EC 3.2.2.23, 4.2.99.18]
  L483_03595: DNA-3-methyladenine glycosylase [K01247; EC 3.2.2.21]
  L483_32365: 3-methyladenine DNA glycosylase [K01246; EC 3.2.2.20]
  L483_11050: exodeoxyribonuclease III [K01142; EC 3.1.11.2]
  L483_12630: exodeoxyribonuclease III [K01142; EC 3.1.11.2]
  L483_31605: catabolite repression control protein [K01142; EC 3.1.11.2]
  L483_00255: DNA polymerase I [K02335; EC 2.7.7.7]
  L483_05265: ssDNA exonuclease RecJ [K07462; EC 3.1.-.-]
  L483_15105: NAD-dependent DNA ligase LigA [K01972; EC 6.5.1.2]
  L483_23685: NAD-dependent DNA ligase LigA [K01972; EC 6.5.1.2]
  L483_29990: NAD-dependent DNA ligase LigB [K01972; EC 6.5.1.2]

The pathway described above: Base excision repair - Pseudomonas putida H8234
KEGG pathway pput03410
Class: Genetic Information Processing > Replication and repair

Base excision repair (BER) is the predominant DNA damage repair pathway for the processing of small base lesions, derived from oxidation and alkylation damages. BER is normally defined as DNA repair initiated by lesion-specific DNA glycosylases and completed by either of the two sub-pathways: short-patch BER where only one nucleotide is replaced and long-patch BER where 2-13 nucleotides are replaced. Each sub-pathway of BER relies on the formation of protein complexes that assemble at the site of the DNA lesion and facilitate repair in a coordinated fashion. This process of complex formation appears to provide an increase in specificity and efficiency to the BER pathway, thereby facilitating the maintenance of genome integrity by preventing the accumulation of highly toxic repair intermediates.
